Gut microbiome atlas model msp_0080: Histidine metabolism
Organism: Prevotellamassilia timonensis (metagenomic species pangenome msp_0080)
12 reactions.
The model file names no subsystems; reactions are grouped by the subsystem or pathway that their identifiers have in BiGG, VMH, KEGG or MetaCyc, so a group may be only a fragment of its pathway.

reaction | equation | compartment | EC | gene rule | PMID
rxn00789: 1-(5-Phospho-D-ribosyl)-ATP:pyrophosphate phosphoribosyl-transferase | ATP + PRPP → PPi + Phosphoribosyl-ATP | cytosol | 2.4.2.17 | - | -
rxn02834: Phosphoribosyl-ATP pyrophosphohydrolase | H2O + Phosphoribosyl-ATP → PPi + Phosphoribosyl-AMP | cytosol | 3.6.1.31 | - | -
rxn02835: 1-(5-phospho-D-ribosyl)-AMP 1,6-hydrolase | H2O + Phosphoribosyl-AMP ⇌ phosphoribosylformiminoaicar-phosphate | cytosol | 3.5.4.19 | - | -
rxn03175: N-(5'-Phospho-D-ribosylformimino)-5-amino-1- | phosphoribosylformiminoaicar-phosphate ⇌ phosphoribulosylformimino-AICAR-phosphate | cytosol | 5.3.1.16 | - | -
rxn03135: Imidazole-glycerol-3-phosphate synthase | L-Glutamine + phosphoribulosylformimino-AICAR-phosphate → L-Glutamate + H+ + D-erythro-imidazol-glycerol-phosphate + AICAR | cytosol | 2.4.2.-, 4.1.3.-, 4.3.2.10 | - | -
rxn02320: 5-Amino-2-oxopentanoate:2-oxoglutarate aminotransferase | 2-Oxoglutarate + L-histidinol-phosphate ⇌ L-Glutamate + imidazole acetol-phosphate | cytosol | 2.6.1.9 | - | -
rxn02473: D-erythro-1-(Imidazol-4-yl)glycerol 3-phosphate hydro-lyase | D-erythro-imidazol-glycerol-phosphate → H2O + imidazole acetol-phosphate | cytosol | 4.2.1.19 | - | -
rxn02160: L-Histidinol-phosphate phosphohydrolase | H2O + L-histidinol-phosphate → Phosphate + H+ + L-Histidinol | cytosol | 3.1.3.15 | - | -
rxn02853: Imidazole acetaldehyde:NAD+ oxidoreductase | H2O + NAD + Imidazole acetaldehyde → NADH + 2 H+ + 4-Imidazoleacetate | cytosol | 1.2.1.3 | - | -
rxn00864: L-Histidine:beta-alanine ligase (AMP-forming) | ATP + beta-Alanine + L-Histidine → PPi + AMP + Carnosine | cytosol | 6.3.2.11 | - | -
rxn00865: Nalpha-(beta-alanyl)-L-histidine hydrolase | H2O + Carnosine ⇌ beta-Alanine + L-Histidine | cytosol | 3.4.13.3, 3.4.13.20 | - | -
rxn02352: N(pai)-Methyl-L-histidine:beta-alanine ligase (AMP-forming) | ATP + beta-Alanine + 1-Methylhistidine → PPi + AMP + Anserine | cytosol | 3.4.13.20, 6.3.2.11 | - | -